One subsystem of Microbacterium sp. Leaf179 (dtriadis/ModelSEEDpy), a genome-scale metabolic model of Microbacterium sp. Leaf179: 10 reactions and 5 genes.
The model file names no subsystems; reactions are grouped by the subsystem or pathway that their identifiers have in BiGG, VMH, KEGG or MetaCyc, so a group may be only a fragment of its pathway.

1. D-ribulose 5-phosphate formate-lyase (L-3,4-dihydroxybutan-2-one 4-phosphate-forming), EC 4.1.99.12
   D-Ribulose5-phosphate → Formate + H+ + 3-4-dihydroxy-2-butanone4-phosphate  (cytosol)
   Genes: ASF96_RS04890

2. 5-amino-6-(D-ribitylamino)uracil butanedionetransferase, EC 2.5.1.78
   4--1-D-Ribitylamino-5-aminouracil + 3-4-dihydroxy-2-butanone4-phosphate → 2 H2O + Phosphate + H+ + 6-7-Dimethyl-8--1-D-ribityllumazine  (cytosol)
   Genes: ASF96_RS04885

3. 6,7-Dimethyl-8-(1-D-ribityl)lumazine:6,7-dimethyl-8-(1-D-ribityl)lumazine 2,3-butanediyltransferase, EC 2.5.1.9
   H+ + 2 6-7-Dimethyl-8--1-D-ribityllumazine → Riboflavin + 4--1-D-Ribitylamino-5-aminouracil  (cytosol)
   Genes: ASF96_RS04895

4. ATP:riboflavin 5'-phosphotransferase, EC 2.7.1.26
   ATP + Riboflavin ⇌ ADP + FMN + H+  (cytosol)
   Genes: ASF96_RS06160

5. ATP:FMN adenylyltransferase, EC 2.7.7.2
   ATP + FMN → PPi + FAD  (cytosol)
   Genes: ASF96_RS06160

6. GTP 7,8-8,9-dihydrolase (diphosphate-forming), EC 3.5.4.25
   3 H2O + GTP → PPi + Formate + 3 H+ + 2,5-Diamino-6-(5'-phosphoribosylamino)-4-pyrimidineone  (cytosol)
   Genes: ASF96_RS04890

7. 2,5-Diamino-6-hydroxy-4-(5-phosphoribosylamino)-pyrimidine 2-aminohydrolase, EC 3.5.4.26
   H2O + H+ + 2,5-Diamino-6-(5'-phosphoribosylamino)-4-pyrimidineone → NH3 + 5-Amino-6--5-phosphoribosylaminouracil  (cytosol)
   Genes: ASF96_RS04900

8. 5-amino-6-(5-phosphoribitylamino)uracil:NADP+ 1'-oxidoreductase, EC 1.1.1.193
   NADP + 5-Amino-6--5-phosphoribitylaminouracil ⇌ NADPH + H+ + 5-Amino-6--5-phosphoribosylaminouracil  (cytosol)
   Genes: ASF96_RS04900

9. 2,5-diamino-6-ribitylamino-4(3H)-pyrimidinone 5'-phosphate deaminase, EC 3.5.4.-
   H2O + H+ + 2,5-diamino-6-ribitylamino-4(3H)-pyrimidinone 5'-phosphate → NH3 + 5-Amino-6--5-phosphoribitylaminouracil  (cytosol)
   Genes: ASF96_RS04900

10. pyrimidine phosphatase, EC 3.1.3.-, 3.1.3.104
   H2O + 5-Amino-6--5-phosphoribitylaminouracil → Phosphate + 4--1-D-Ribitylamino-5-aminouracil  (cytosol)

Genes: ASF96_RS04890, ASF96_RS06160, ASF96_RS04885, ASF96_RS04895, ASF96_RS04900

Subsystem: Riboflavin metabolism